One subsystem of ecModel (SysBioChalmers/EnzymeConstrained_humanModels), a genome-scale metabolic model of Homo sapiens: 20 reactions and 8 genes.

- H2O + pyridoxal-phosphate → pmet_HMR_4064 in the cytosol. (arm), encoded by SH3BP1 or ENSG00000100101 or PHOSPHO2 or ENSG00000213160 or PDXP.
- pmet_HMR_4064 [cytosol] + 0.00018275 prot_Q9Y3L3 [extracellular] → Pi [cytosol] + pyridoxal [cytosol]. (No1), encoded by SH3BP1.
- ATP [cytosol] + pyridoxal [cytosol] + 4.5687e-05 prot_O00764 [extracellular] → ADP [cytosol] + H+ [cytosol] + pyridoxal-phosphate [cytosol]. (No1), encoded by PDXK.
- H2O2 [cytosol] + pyridoxal [cytosol] + 0.0013889 prot_Q9NVS9 [extracellular] → O2 [cytosol] + pyridoxine [cytosol]. (No1), encoded by PNPO.
- ATP [cytosol] + pyridoxine [cytosol] + 4.5687e-05 prot_O00764 [extracellular] → ADP [cytosol] + H+ [cytosol] + pyridoxine-phosphate [cytosol]. (No1), encoded by PDXK.
- O2 [cytosol] + pyridoxine-phosphate [cytosol] + 0.0013889 prot_Q9NVS9 [extracellular] → H2O2 [cytosol] + pyridoxal-phosphate [cytosol]. (No1), encoded by PNPO.
- H2O + pyridoxine-phosphate → pmet_HMR_8725 in the cytosol. (arm), encoded by PHOSPHO2 or PDXP.
- 0.00018275 prot_Q8TCD6 [extracellular] + pmet_HMR_8725 [cytosol] → Pi [cytosol] + pyridoxine [cytosol]. (No1), encoded by PHOSPHO2.
- O2 [cytosol] + pyridoxine [cytosol] + 0.0013889 prot_Q9NVS9 [extracellular] → H2O2 [cytosol] + pyridoxal [cytosol]. (reversible) (No1), encoded by PNPO.
- H2O [cytosol] + O2 [cytosol] + pyridoxal [cytosol] + 9.2593e-06 prot_Q06278 [extracellular] → 4-pyridoxate [cytosol] + H2O2 [cytosol]. (No1), encoded by AOX1.
- 0.00018275 prot_Q96GD0 [extracellular] + pmet_HMR_8725 [cytosol] → Pi [cytosol] + pyridoxine [cytosol]. (No2), encoded by PDXP.
- pmet_HMR_4064 [cytosol] + 0.00018275 prot_Q8TCD6 [extracellular] → Pi [cytosol] + pyridoxal [cytosol]. (No2), encoded by PHOSPHO2.
- pmet_HMR_4064 [cytosol] + 0.00018275 prot_Q8NBE8 [extracellular] → Pi [cytosol] + pyridoxal [cytosol]. (No3), encoded by ENSG00000213160.
- pmet_HMR_4064 [cytosol] + 0.00018275 prot_Q96GD0 [extracellular] → Pi [cytosol] + pyridoxal [cytosol]. (No4), encoded by PDXP.
- ATP [cytosol] + pyridoxamine [cytosol] + 0.0001462 prot_O00764 [extracellular] → ADP [cytosol] + H+ [cytosol] + pyridoxamine-phosphate [cytosol]. (No1), encoded by PDXK.
- H2O [cytosol] + O2 [cytosol] + pyridoxamine-phosphate [cytosol] + 0.0013889 prot_Q9NVS9 [extracellular] → H+ [cytosol] + H2O2 [cytosol] + NH3 [cytosol] + pyridoxal-phosphate [cytosol]. (No1), encoded by PNPO.
- H2O + pyridoxamine-phosphate → pmet_HMR_8724 in the cytosol. (arm), encoded by PHOSPHO2 or PDXP.
- 0.00018275 prot_Q8TCD6 [extracellular] + pmet_HMR_8724 [cytosol] → Pi [cytosol] + pyridoxamine [cytosol]. (No1), encoded by PHOSPHO2.
- H2O [cytosol] + O2 [cytosol] + pyridoxamine [cytosol] + 0.0013889 prot_Q9NVS9 [extracellular] → H+ [cytosol] + H2O2 [cytosol] + NH3 [cytosol] + pyridoxal [cytosol]. (No1), encoded by PNPO.
- 0.00018275 prot_Q96GD0 [extracellular] + pmet_HMR_8724 [cytosol] → Pi [cytosol] + pyridoxamine [cytosol]. (No2), encoded by PDXP.

Genes: SH3BP1, ENSG00000100101, PHOSPHO2, ENSG00000213160, PDXP, PDXK, PNPO, AOX1

Subsystem: Vitamin B6 metabolism